Sulfur metabolism in Salmonella enterica subsp enterica serovar Agona str 23 F 01
Subsystem of AGORA2 Salmonella enterica subsp enterica serovar Agona str 23 F 01, a genome-scale metabolic model of Salmonella enterica subsp enterica serovar Agona str 23 F 01, version 2.01. It holds 12 reactions and 20 genes.

reaction | equation | compartment | EC | gene rule | PMID
S-Alkyl-L-cysteine S-oxide alkyl-sulfenate-lyase | S-Alkyl-L-cysteine S-oxide <-> 2-aminoacrylic acid + Alkyl sulfenate | cytosol | - | SA23_RS28550 or WP_000130270.1 | -
thiol-containing-reductant:hydroperoxide oxidoreductase | 2 Aryl thiol + Hydroperoxide <-> H2O + alcohol + Oxidized thiol-containing reductant (R-S-S-R) | cytosol | - | WP_000152297.1 or WP_001068686.1 | -
2-mercaptoethanesulfonate,acetoacetate:NADP+ oxidoreductase | Acetoacetate + Coenzyme M + NADP+ <-> CO2 + NADPH + 2-(2-Oxopropylthio)ethanesulfonate | cytosol | - | WP_000537407.1 | -
S-Methyl-3-phospho-1-thio-D-glycerate phosphohydrolase | H2O + S-Methyl-3-phospho-1-thio-D-glycerate <-> H+ + S-Methyl-1-thio-D-glycerate + phosphate | cytosol | - | SA23_RS28350 or WP_000359652.1 | -
Sulfoacetaldehyde acetyltransferase | phosphate + Sulfoacetaldehyde -> Acetyl phosphate + H+ + Sulfite | cytosol | 2.3.3.15 | WP_000132749.1 or SA23_RS17620 | -
sulfite reductase (NADPH2) | 5 H+ + 3 NADPH + Sulfite -> 3 H2O + Hydrogen sulfide + 3 NADP+ | cytosol | 1.8.1.2 | 1265639.3.116_14.peg or 1265639.3.117_15.peg | -
Thiosulfate thiol sulfurtransferase | 2 Reduced glutathione + thiosulfate(2-) <-> Oxidized glutathione + Hydrogen sulfide + Sulfite | cytosol | - | WP_000143862.1 | -
Thiosulfate Sulfurtransferase | hydrogen cyanide + thiosulfate(2-) <-> H+ + Sulfite + thiocyanate | cytosol | 2.8.1.1 | SA23_RS10705 | -
Sulfate adenyltransferase | ATP + GTP + H2O + sulfate -> 5-adenylyl sulfate(2-) + GDP + phosphate + Diphosphate | cytosol | 2.7.7.4 | (SA23_RS07465 or WP_000372384.1) and SA23_RS07460 | -
3-Phosphoadenylylsulfate:triglucosyl-1-O-alkyl-2-O-acylglycerol 6-sulfotransferase | alpha-D-Glucosyl-1,6-alpha-D-glucosyl-1,6-alpha-D-glucosyl-1,3-1-O- alkyl-2-O-acylglycerol + Phosphoadenosine phosphosulfate <-> 6-Sulfo-alpha-D-glucosyl-1,6-alpha-D-glucosyl-1,6-alpha-D-glucosyl- 1,3-1-O-alkyl-2-O-acylglycerol + H+ + adenosine 3,5-bismonophosphate(4-) | cytosol | - | WP_000899638.1 or WP_000460265.1 | -
AMP,sulfite:thioredoxin-disulfide oxidoreductase(adenosine-5-phosphosulfate-forming) | H2O + Phosphoadenosine phosphosulfate + Reduced thioredoxin -> AMP + 2 H+ + phosphate + Sulfite + Oxidized thioredoxin | cytosol | 1.8.4.10 | SA23_RS07520 and unknown gene | -
Thioredoxin reductase (EC 1.8.1.9) | H+ + NADPH + Oxidized thioredoxin <-> NADP+ + Reduced thioredoxin | cytosol | 1.8.1.9 | SA23_RS25565 | -